One subsystem of bin_43_metaspades (gzampieri/coco_paper), a genome-scale metabolic model of an organism or community that the file does not name: 130 reactions and 66 genes.
The model file names no subsystems; reactions are grouped by the subsystem or pathway that their identifiers have in BiGG, VMH, KEGG or MetaCyc, so a group may be only a fragment of its pathway.

reaction | equation | compartment | EC | gene rule | PMID
1,2 diacylglycerol transport via flipping (periplasm to cytoplasm, n-C16:1) | 1,2-Diacyl-sn-glycerol (dihexadec-9-enoyl, n-C16:1) [periplasm] => 1,2-Diacyl-sn-glycerol (dihexadec-9-enoyl, n-C16:1) [cytosol] | several | - | - | -
1,2 diacylglycerol transport via flipping (periplasm to cytoplasm, n-C18:1) | 1,2-Diacyl-sn-glycerol (dioctadec-11-enoyl, n-C18:1) [periplasm] => 1,2-Diacyl-sn-glycerol (dioctadec-11-enoyl, n-C18:1) [cytosol] | several | - | - | -
2-Acyl-sn-glycero-3-phosphatidate (n-C12:0) transporter via facilitated diffusion (periplasm) | 2-dodecanoyl-sn-glycerol 3-phosphate [periplasm] => 2-dodecanoyl-sn-glycerol 3-phosphate [cytosol] | several | - | bin_43_metaspades__1_601 | -
2-Acyl-sn-glycero-3-phosphatidate (n-C14:1) transporter via facilitated diffusion (periplasm) | 2-tetradec-7-enoyl-sn-glycerol 3-phosphate [periplasm] => 2-tetradec-7-enoyl-sn-glycerol 3-phosphate [cytosol] | several | - | bin_43_metaspades__1_601 | -
2-Acyl-sn-glycero-3-phosphoethanolamine (n-C12:0) transporter via facilitated diffusion (periplasm) | 2-Acyl-sn-glycero-3-phosphoethanolamine (n-C12:0) [periplasm] => 2-Acyl-sn-glycero-3-phosphoethanolamine (n-C12:0) [cytosol] | several | - | bin_43_metaspades__1_601 | -
2-Acyl-sn-glycero-3-phosphoethanolamine (n-C14:0) transporter via facilitated diffusion (periplasm) | 2-Acyl-sn-glycero-3-phosphoethanolamine (n-C14:0) [periplasm] => 2-Acyl-sn-glycero-3-phosphoethanolamine (n-C14:0) [cytosol] | several | - | bin_43_metaspades__1_601 | -
2-Acyl-sn-glycero-3-phosphoethanolamine (n-C14:1) transporter via facilitated diffusion (periplasm) | 2-Acyl-sn-glycero-3-phosphoethanolamine (n-C14:1) [periplasm] => 2-Acyl-sn-glycero-3-phosphoethanolamine (n-C14:1) [cytosol] | several | - | bin_43_metaspades__1_601 | -
2-Acyl-sn-glycero-3-phosphoethanolamine (n-C16:0) transporter via facilitated diffusion (periplasm) | 2-Acyl-sn-glycero-3-phosphoethanolamine (n-C16:0) [periplasm] => 2-Acyl-sn-glycero-3-phosphoethanolamine (n-C16:0) [cytosol] | several | - | bin_43_metaspades__1_601 | -
2-Acyl-sn-glycero-3-phosphoethanolamine (n-C16:1) transporter via facilitated diffusion (periplasm) | 2-Acyl-sn-glycero-3-phosphoethanolamine (n-C16:1) [periplasm] => 2-Acyl-sn-glycero-3-phosphoethanolamine (n-C16:1) [cytosol] | several | - | bin_43_metaspades__1_601 | -
2-Acyl-sn-glycero-3-phosphoethanolamine (n-C18:0) transporter via facilitated diffusion (periplasm) | 2-Acyl-sn-glycero-3-phosphoethanolamine (n-C18:0) [periplasm] => 2-Acyl-sn-glycero-3-phosphoethanolamine (n-C18:0) [cytosol] | several | - | bin_43_metaspades__1_601 | -
2-Acyl-sn-glycero-3-phosphoethanolamine (n-C18:1) transporter via facilitated diffusion (periplasm) | 2-Acyl-sn-glycero-3-phosphoethanolamine (n-C18:1) [periplasm] => 2-Acyl-sn-glycero-3-phosphoethanolamine (n-C18:1) [cytosol] | several | - | bin_43_metaspades__1_601 | -
2-Acyl-sn-glycero-3-phosphoglycerol (n-C12:0) transporter via facilitated diffusion (periplasm) | 2-Acyl-sn-glycero-3-phosphoglycerol (n-C12:0) [periplasm] => 2-Acyl-sn-glycero-3-phosphoglycerol (n-C12:0) [cytosol] | several | - | bin_43_metaspades__1_601 | -
2-Acyl-sn-glycero-3-phosphoglycerol (n-C14:0) transporter via facilitated diffusion (periplasm) | 2-Acyl-sn-glycero-3-phosphoglycerol (n-C14:0) [periplasm] => 2-Acyl-sn-glycero-3-phosphoglycerol (n-C14:0) [cytosol] | several | - | bin_43_metaspades__1_601 | -
2-Acyl-sn-glycero-3-phosphoglycerol (n-C14:1) transporter via facilitated diffusion (periplasm) | 2-Acyl-sn-glycero-3-phosphoglycerol (n-C14:1) [periplasm] => 2-Acyl-sn-glycero-3-phosphoglycerol (n-C14:1) [cytosol] | several | - | bin_43_metaspades__1_601 | -
2-Acyl-sn-glycero-3-phosphoglycerol (n-C16:0) transporter via facilitated diffusion (periplasm) | 2-Acyl-sn-glycero-3-phosphoglycerol (n-C16:0) [periplasm] => 2-Acyl-sn-glycero-3-phosphoglycerol (n-C16:0) [cytosol] | several | - | bin_43_metaspades__1_601 | -
2-Acyl-sn-glycero-3-phosphoglycerol (n-C16:1) transporter via facilitated diffusion (periplasm) | 2-Acyl-sn-glycero-3-phosphoglycerol (n-C16:1) [periplasm] => 2-Acyl-sn-glycero-3-phosphoglycerol (n-C16:1) [cytosol] | several | - | bin_43_metaspades__1_601 | -
2-Acyl-sn-glycero-3-phosphoglycerol (n-C18:0) transporter via facilitated diffusion (periplasm) | 2-Acyl-sn-glycero-3-phosphoglycerol (n-C18:0) [periplasm] => 2-Acyl-sn-glycero-3-phosphoglycerol (n-C18:0) [cytosol] | several | - | bin_43_metaspades__1_601 | -
2-Acyl-sn-glycero-3-phosphoglycerol (n-C18:1) transporter via facilitated diffusion (periplasm) | 2-Acyl-sn-glycero-3-phosphoglycerol (n-C18:1) [periplasm] => 2-Acyl-sn-glycero-3-phosphoglycerol (n-C18:1) [cytosol] | several | - | bin_43_metaspades__1_601 | -
H+/Isovalerate symport (periplasm) | H+ [periplasm] + 3-Methylbutanoic acid [periplasm] => H+ [cytosol] + 3-Methylbutanoic acid [cytosol] | several | - | bin_43_metaspades__4_70 | -
Na+/Isovalerate symport (periplasm) | Sodium [periplasm] + 3-Methylbutanoic acid [periplasm] => Sodium [cytosol] + 3-Methylbutanoic acid [cytosol] | several | - | bin_43_metaspades__4_70 | -
4 hydroxyphenylacetate transport in via proton symport periplasm | H+ [periplasm] + 4-Hydroxyphenylacetate [periplasm] => H+ [cytosol] + 4-Hydroxyphenylacetate [cytosol] | several | - | bin_43_metaspades__1_432 or bin_43_metaspades__1_74 | -
N-Acetyl-D-glucosamine transport via PEP:Pyr PTS  (periplasm) | Phosphoenolpyruvate [cytosol] + N-Acetyl-D-glucosamine [periplasm] => N-Acetyl-D-glucosamine 6-phosphate [cytosol] + Pyruvate [cytosol] | several | - | bin_43_metaspades__2_287 | -
Pyruvate reversible transport via proton symport (periplasm) | H+ [periplasm] + Pyruvate [periplasm] <=> H+ [cytosol] + Pyruvate [cytosol] | several | - | bin_43_metaspades__4_70 | -
Acetate reversible transport via proton symport (periplasm) | Acetate [periplasm] + H+ [periplasm] <=> Acetate [cytosol] + H+ [cytosol] | several | - | bin_43_metaspades__4_70 | -
Na+/Acetate symport (periplasm) | Acetate [periplasm] + Sodium [periplasm] <=> Acetate [cytosol] + Sodium [cytosol] | several | - | bin_43_metaspades__1_157 or bin_43_metaspades__4_70 | -
Adenine transport via proton symport (reversible) (periplasm) | Adenine [periplasm] + H+ [periplasm] <=> Adenine [cytosol] + H+ [cytosol] | several | - | bin_43_metaspades__1_646 | -
L-arginine transport via ABC system (periplasm) | ATP [cytosol] + H2O [cytosol] + L-Arginine [periplasm] => ADP [cytosol] + L-Arginine [cytosol] + H+ [cytosol] + Phosphate [cytosol] | several | 3.6.3.21 | bin_43_metaspades__1_84 or bin_43_metaspades__2_275 | -
L-asparagine reversible transport via proton symport (periplasm) | L-Asparagine [periplasm] + H+ [periplasm] <=> L-Asparagine [cytosol] + H+ [cytosol] | several | - | - | -
Arsenite transporter via sodium antiport (periplasm) | Arsenite [cytosol] + Sodium [periplasm] => Sodium [cytosol] + Arsenite [periplasm] | several | - | bin_43_metaspades__2_332 | -
Butyrate transport via proton symport, reversible (periplasm) | Butyrate (n-C4:0) [periplasm] + H+ [periplasm] <=> Butyrate (n-C4:0) [cytosol] + H+ [cytosol] | several | - | bin_43_metaspades__4_70 | -
Butyrate transport via sodium symport (periplasm) | Butyrate (n-C4:0) [periplasm] + Sodium [periplasm] => Butyrate (n-C4:0) [cytosol] + Sodium [cytosol] | several | - | bin_43_metaspades__4_70 | -
Calcium transport via ABC system (periplasm) | ATP [cytosol] + H2O [cytosol] + Calcium [periplasm] => ADP [cytosol] + Calcium [cytosol] + H+ [cytosol] + Phosphate [cytosol] | several | 3.6.3.8 | bin_43_metaspades__2_220 | -
Cadmium (Cd+2) transport out via proton antiport (periplasm) | Cadmium [cytosol] + H+ [periplasm] + Potassium [periplasm] => H+ [cytosol] + Potassium [cytosol] + Cadmium [periplasm] | several | - | bin_43_metaspades__1_336 or (bin_43_metaspades__1_336 and bin_43_metaspades__2_687) or (bin_43_metaspades__1_337 and bin_43_metaspades__2_109) or (bin_43_metaspades__1_337 and bin_43_metaspades__2_109 and bin_43_metaspades__2_687) | -
Choline transport via ABC system (periplasm) | ATP [cytosol] + H2O [cytosol] + Choline [periplasm] => ADP [cytosol] + Choline [cytosol] + H+ [cytosol] + Phosphate [cytosol] | several | - | bin_43_metaspades__2_275 | -
CO2 transporter via diffusion (periplasm) | CO2 [periplasm] <=> CO2 [cytosol] | several | - | none (spontaneous) | -
Cobalt transport out via proton antiporter (periplasm) | Co2+ [cytosol] + H+ [periplasm] + Potassium [periplasm] => H+ [cytosol] + Potassium [cytosol] + Co2+ [periplasm] | several | - | bin_43_metaspades__1_336 or (bin_43_metaspades__1_336 and bin_43_metaspades__2_687) or (bin_43_metaspades__1_337 and bin_43_metaspades__2_109) or (bin_43_metaspades__1_337 and bin_43_metaspades__2_109 and bin_43_metaspades__2_687) | -
L-carnitine transport via ABC system (periplasm) | ATP [cytosol] + H2O [cytosol] + L-Carnitine [periplasm] => ADP [cytosol] + L-Carnitine [cytosol] + H+ [cytosol] + Phosphate [cytosol] | several | - | bin_43_metaspades__2_422 or (bin_43_metaspades__2_422 and bin_43_metaspades__2_423) | -
L-carnitine outward transport (H+ antiport) | L-Carnitine [periplasm] + H+ [periplasm] <=> L-Carnitine [cytosol] + H+ [cytosol] | several | - | - | -
D-carnitine transport via ABC system (periplasm) | ATP [cytosol] + H2O [cytosol] + D-Carnitine [periplasm] => ADP [cytosol] + D-Carnitine [cytosol] + H+ [cytosol] + Phosphate [cytosol] | several | - | bin_43_metaspades__2_422 or (bin_43_metaspades__2_422 and bin_43_metaspades__2_423) | -
D-carnitine outward transport (H+ antiport) | D-Carnitine [periplasm] + H+ [periplasm] <=> D-Carnitine [cytosol] + H+ [cytosol] | several | - | - | -
Copper transport via ABC system (periplasm) | ATP [cytosol] + H2O [cytosol] + Cu2+ [periplasm] => ADP [cytosol] + Cu2+ [cytosol] + H+ [cytosol] + Phosphate [cytosol] | several | 3.6.3.4 | bin_43_metaspades__1_181 | -
D-alanine transport in via proton symport (periplasm) | D-Alanine [periplasm] + H+ [periplasm] => D-Alanine [cytosol] + H+ [cytosol] | several | - | - | -
Deoxy D ribose transport via proton symport periplasm | H+ [periplasm] + Deoxyribose [periplasm] <=> H+ [cytosol] + Deoxyribose [cytosol] | several | - | - | -
Ethanol reversible transport via diffusion (periplasm) | Ethanol [periplasm] <=> Ethanol [cytosol] | several | - | none (spontaneous) | -
Fatty-acid--CoA ligase (isobutanoate transport via vectoral Co-A coupling) | ATP [cytosol] + Coenzyme A [cytosol] + H+ [periplasm] + Isobutyrate [periplasm] => AMP [cytosol] + H+ [cytosol] + Diphosphate [cytosol] + Isobutyryl-CoA [cytosol] | several | - | bin_43_metaspades__1_120 | -
Fatty-acid--CoA ligase (butanoate transport via vectoral Co-A coupling) | ATP [cytosol] + Coenzyme A [cytosol] + Butyrate (n-C4:0) [periplasm] + H+ [periplasm] => AMP [cytosol] + Butanoyl-CoA [cytosol] + H+ [cytosol] + Diphosphate [cytosol] | several | - | bin_43_metaspades__1_120 | -
Fatty-acid--CoA ligase (isovalerate transport via vectoral Co-A coupling) | ATP [cytosol] + Coenzyme A [cytosol] + H+ [periplasm] + 3-Methylbutanoic acid [periplasm] => AMP [cytosol] + H+ [cytosol] + Diphosphate [cytosol] + Isovaleryl-CoA [cytosol] | several | - | bin_43_metaspades__1_120 | -
Iron (III) transport via ABC system (GTP) (periplasm) | GTP [cytosol] + H2O [cytosol] + Fe3+ [periplasm] => Fe3+ [cytosol] + GDP [cytosol] + H+ [cytosol] + Phosphate [cytosol] | several | - | bin_43_metaspades__1_746 | -
Enterochelin transport (secretion) | Enterochelin [cytosol] + H+ [periplasm] => H+ [cytosol] + Enterochelin [periplasm] | several | - | - | -
D-glucose transport via PEP:Pyr PTS (periplasm) | Phosphoenolpyruvate [cytosol] + D-Glucose [periplasm] => D-Glucose 6-phosphate [cytosol] + Pyruvate [cytosol] | several | - | bin_43_metaspades__2_287 | -
L-glutamine transport via ABC system (periplasm) | ATP [cytosol] + H2O [cytosol] + L-Glutamine [periplasm] => ADP [cytosol] + L-Glutamine [cytosol] + H+ [cytosol] + Phosphate [cytosol] | several | 3.6.3.21 | bin_43_metaspades__1_84 or (bin_43_metaspades__2_558 and bin_43_metaspades__2_559 and bin_43_metaspades__2_560 and bin_43_metaspades__2_561 and bin_43_metaspades__2_562) | -
L-glutamate transport via proton symport, reversible (periplasm) | L-Glutamate [periplasm] + H+ [periplasm] <=> L-Glutamate [cytosol] + H+ [cytosol] | several | - | bin_43_metaspades__1_401 and bin_43_metaspades__1_402 | -
Glycolate transport via sodium symport (periplasm) | Glycolate [periplasm] + Sodium [periplasm] => Glycolate [cytosol] + Sodium [cytosol] | several | - | bin_43_metaspades__1_157 | -
Glycerol transport via channel (periplasm) | Glycerol [cytosol] <=> Glycerol [periplasm] | several | - | none (spontaneous) | -
H2O transport via diffusion (periplasm) | H2O [periplasm] <=> H2O [cytosol] | several | - | none (spontaneous) | -
Hydrogen transport diffusion (periplasm) | H2 [periplasm] <=> H2 [cytosol] | several | - | none (spontaneous) | -
L-histidine transport via ABC system (periplasm) | ATP [cytosol] + H2O [cytosol] + L-Histidine [periplasm] => ADP [cytosol] + H+ [cytosol] + L-Histidine [cytosol] + Phosphate [cytosol] | several | 3.6.3.21 | bin_43_metaspades__2_275 or (bin_43_metaspades__2_558 and bin_43_metaspades__2_559 and bin_43_metaspades__2_560 and bin_43_metaspades__2_561 and bin_43_metaspades__2_562) | -
L-histidine reversible transport via proton symport (periplasm) | H+ [periplasm] + L-Histidine [periplasm] <=> H+ [cytosol] + L-Histidine [cytosol] | several | - | bin_43_metaspades__4_24 | -
L-isoleucine transport via ABC system (periplasm) | ATP [cytosol] + H2O [cytosol] + L-Isoleucine [periplasm] => ADP [cytosol] + H+ [cytosol] + L-Isoleucine [cytosol] + Phosphate [cytosol] | several | - | (bin_43_metaspades__4_7 and bin_43_metaspades__4_8) or (bin_43_metaspades__4_5 and bin_43_metaspades__4_7 and bin_43_metaspades__4_8) or (bin_43_metaspades__4_5 and bin_43_metaspades__4_6 and bin_43_metaspades__4_7 and bin_43_metaspades__4_8) or (bin_43_metaspades__2_315 and bin_43_metaspades__2_381 and bin_43_metaspades__2_93 and bin_43_metaspades__2_94 and bin_43_metaspades__2_97) or (bin_43_metaspades__2_381 and bin_43_metaspades__4_4 and bin_43_metaspades__4_5 and bin_43_metaspades__4_7 and bin_43_metaspades__4_8) | -
KDO(2)-lipid IV A transport via ABC system (periplasm) | ATP [cytosol] + H2O [cytosol] + KDO(2)-lipid IV(A) [cytosol] => ADP [cytosol] + H+ [cytosol] + Phosphate [cytosol] + KDO(2)-lipid IV(A) [periplasm] | several | - | bin_43_metaspades__3_56 | -
L-leucine transport via ABC system (periplasm) | ATP [cytosol] + H2O [cytosol] + L-Leucine [periplasm] => ADP [cytosol] + H+ [cytosol] + L-Leucine [cytosol] + Phosphate [cytosol] | several | - | (bin_43_metaspades__4_7 and bin_43_metaspades__4_8) or (bin_43_metaspades__4_5 and bin_43_metaspades__4_7 and bin_43_metaspades__4_8) or (bin_43_metaspades__4_5 and bin_43_metaspades__4_6 and bin_43_metaspades__4_7 and bin_43_metaspades__4_8) or (bin_43_metaspades__2_315 and bin_43_metaspades__2_381 and bin_43_metaspades__2_93 and bin_43_metaspades__2_94 and bin_43_metaspades__2_97) or (bin_43_metaspades__2_381 and bin_43_metaspades__4_4 and bin_43_metaspades__4_5 and bin_43_metaspades__4_7 and bin_43_metaspades__4_8) or (bin_43_metaspades__2_558 and bin_43_metaspades__2_559 and bin_43_metaspades__2_560 and bin_43_metaspades__2_561 and bin_43_metaspades__2_562) | -
Methanol reversible transport via diffusion (periplasm) | Methanol [periplasm] <=> Methanol [cytosol] | several | - | none (spontaneous) | -
Manganese (Mn+2) transport in via proton symport (periplasm) | H+ [periplasm] + Mn2+ [periplasm] => H+ [cytosol] + Mn2+ [cytosol] | several | - | bin_43_metaspades__5_12 and bin_43_metaspades__5_14 | -
Methanesulfonate transport via ABC system (periplasm) | ATP [cytosol] + H2O [cytosol] + Methanesulfonate [periplasm] => ADP [cytosol] + H+ [cytosol] + Methanesulfonate [cytosol] + Phosphate [cytosol] | several | - | bin_43_metaspades__1_181 or (bin_43_metaspades__1_84 and bin_43_metaspades__3_129) | -
Nickel transport out via antiport (periplasm) | Nickel [cytosol] + H+ [periplasm] + Potassium [periplasm] => H+ [cytosol] + Potassium [cytosol] + Nickel [periplasm] | several | - | bin_43_metaspades__1_336 or (bin_43_metaspades__1_336 and bin_43_metaspades__2_687) or (bin_43_metaspades__1_337 and bin_43_metaspades__2_109) or (bin_43_metaspades__1_337 and bin_43_metaspades__2_109 and bin_43_metaspades__2_687) | -
Ornithine transport via ABC system (periplasm) | ATP [cytosol] + H2O [cytosol] + Ornithine [periplasm] => ADP [cytosol] + H+ [cytosol] + Ornithine [cytosol] + Phosphate [cytosol] | several | 3.6.3.21 | bin_43_metaspades__2_275 | -
Oxalate:Formate antiporter (periplasm) | Formate [cytosol] + Oxalate [periplasm] <=> Oxalate [cytosol] + Formate [periplasm] | several | - | - | -
Phosphatidate transport via ABC system (n-C12:0, periplasm) | ATP [cytosol] + H2O [cytosol] + 1,2-didodecanoyl-sn-glycerol 3-phosphate [cytosol] => ADP [cytosol] + H+ [cytosol] + Phosphate [cytosol] + 1,2-didodecanoyl-sn-glycerol 3-phosphate [periplasm] | several | - | bin_43_metaspades__3_56 | -
Phosphatidate transport via ABC system (n-C14:0, periplasm) | ATP [cytosol] + H2O [cytosol] + 1,2-ditetradecanoyl-sn-glycerol 3-phosphate [cytosol] => ADP [cytosol] + H+ [cytosol] + Phosphate [cytosol] + 1,2-ditetradecanoyl-sn-glycerol 3-phosphate [periplasm] | several | - | bin_43_metaspades__3_56 | -
Phosphatidate transport via ABC system (n-C14:1, periplasm) | ATP [cytosol] + H2O [cytosol] + 1,2-ditetradec-7-enoyl-sn-glycerol 3-phosphate [cytosol] => ADP [cytosol] + H+ [cytosol] + Phosphate [cytosol] + 1,2-ditetradec-7-enoyl-sn-glycerol 3-phosphate [periplasm] | several | - | bin_43_metaspades__3_56 | -
Phosphatidate transport via ABC system (n-C16:0, periplasm) | ATP [cytosol] + H2O [cytosol] + 1,2-dihexadecanoyl-sn-glycerol 3-phosphate [cytosol] => ADP [cytosol] + H+ [cytosol] + Phosphate [cytosol] + 1,2-dihexadecanoyl-sn-glycerol 3-phosphate [periplasm] | several | - | bin_43_metaspades__3_56 | -
Phosphatidate transport via ABC system (n-C16:1, periplasm) | ATP [cytosol] + H2O [cytosol] + 1,2-dihexadec-9-enoyl-sn-glycerol 3-phosphate [cytosol] => ADP [cytosol] + H+ [cytosol] + Phosphate [cytosol] + 1,2-dihexadec-9-enoyl-sn-glycerol 3-phosphate [periplasm] | several | - | bin_43_metaspades__3_56 | -
Phosphatidate transport via ABC system (n-C18:0, periplasm) | ATP [cytosol] + H2O [cytosol] + 1,2-dioctadecanoyl-sn-glycerol 3-phosphate [cytosol] => ADP [cytosol] + H+ [cytosol] + Phosphate [cytosol] + 1,2-dioctadecanoyl-sn-glycerol 3-phosphate [periplasm] | several | - | bin_43_metaspades__3_56 | -
Phosphatidate transport via ABC system (n-C18:1, periplasm) | ATP [cytosol] + H2O [cytosol] + 1,2-dioctadec-11-enoyl-sn-glycerol 3-phosphate [cytosol] => ADP [cytosol] + H+ [cytosol] + Phosphate [cytosol] + 1,2-dioctadec-11-enoyl-sn-glycerol 3-phosphate [periplasm] | several | - | bin_43_metaspades__3_56 | -
Phenylacetic acid transport via sodium symport MSF | Sodium [periplasm] + Phenylacetic acid [periplasm] <=> Sodium [cytosol] + Phenylacetic acid [cytosol] | several | - | bin_43_metaspades__1_157 | -
Phosphatidylethanolamine transport via ABC system (n-C12:0, periplasm) | ATP [cytosol] + H2O [cytosol] + Phosphatidylethanolamine (didodecanoyl, n-C12:0) [cytosol] => ADP [cytosol] + H+ [cytosol] + Phosphate [cytosol] + Phosphatidylethanolamine (didodecanoyl, n-C12:0) [periplasm] | several | - | bin_43_metaspades__2_397 or bin_43_metaspades__3_56 | -
Phosphatidylethanolamine transport via ABC system (n-C14:0, periplasm) | ATP [cytosol] + H2O [cytosol] + Phosphatidylethanolamine (ditetradecanoyl, n-C14:0) [cytosol] => ADP [cytosol] + H+ [cytosol] + Phosphate [cytosol] + Phosphatidylethanolamine (ditetradecanoyl, n-C14:0) [periplasm] | several | - | bin_43_metaspades__3_56 | -
Phosphatidylethanolamine transport via ABC system (n-C14:1, periplasm) | ATP [cytosol] + H2O [cytosol] + Phosphatidylethanolamine (ditetradec-7-enoyl, n-C14:1) [cytosol] => ADP [cytosol] + H+ [cytosol] + Phosphate [cytosol] + Phosphatidylethanolamine (ditetradec-7-enoyl, n-C14:1) [periplasm] | several | - | bin_43_metaspades__3_56 | -
Phosphatidylethanolamine transport via ABC system (n-C16:0, periplasm) | ATP [cytosol] + H2O [cytosol] + Phosphatidylethanolamine (dihexadecanoyl, n-C16:0) [cytosol] => ADP [cytosol] + H+ [cytosol] + Phosphate [cytosol] + Phosphatidylethanolamine (dihexadecanoyl, n-C16:0) [periplasm] | several | - | bin_43_metaspades__2_397 or bin_43_metaspades__3_56 | -
Phosphatidylethanolamine transport via ABC system (n-C16:1, periplasm) | ATP [cytosol] + H2O [cytosol] + Phosphatidylethanolamine (dihexadec-9enoyl, n-C16:1) [cytosol] => ADP [cytosol] + H+ [cytosol] + Phosphate [cytosol] + Phosphatidylethanolamine (dihexadec-9enoyl, n-C16:1) [periplasm] | several | - | bin_43_metaspades__2_397 or bin_43_metaspades__3_56 | -
Phosphatidylethanolamine transport via ABC system (n-C18:0, periplasm) | ATP [cytosol] + H2O [cytosol] + Phosphatidylethanolamine (dioctadecanoyl, n-C18:0) [cytosol] => ADP [cytosol] + H+ [cytosol] + Phosphate [cytosol] + Phosphatidylethanolamine (dioctadecanoyl, n-C18:0) [periplasm] | several | - | bin_43_metaspades__2_397 or bin_43_metaspades__3_56 | -
Phosphatidylethanolamine transport via ABC system (n-C18:1, periplasm) | ATP [cytosol] + H2O [cytosol] + Phosphatidylethanolamine (dioctadec-11-enoyl, n-C18:1) [cytosol] => ADP [cytosol] + H+ [cytosol] + Phosphate [cytosol] + Phosphatidylethanolamine (dioctadec-11-enoyl, n-C18:1) [periplasm] | several | - | bin_43_metaspades__2_397 or bin_43_metaspades__3_56 | -
Phosphatidylglycerol transport via ABC system (n-C12:0, periplasm) | ATP [cytosol] + H2O [cytosol] + Phosphatidylglycerol (didodecanoyl, n-C12:0) [cytosol] => ADP [cytosol] + H+ [cytosol] + Phosphate [cytosol] + Phosphatidylglycerol (didodecanoyl, n-C12:0) [periplasm] | several | - | bin_43_metaspades__3_56 | -
Phosphatidylglycerol transport via ABC system (n-C14:0, periplasm) | ATP [cytosol] + H2O [cytosol] + Phosphatidylglycerol (ditetradecanoyl, n-C14:0) [cytosol] => ADP [cytosol] + H+ [cytosol] + Phosphate [cytosol] + Phosphatidylglycerol (ditetradecanoyl, n-C14:0) [periplasm] | several | - | bin_43_metaspades__3_56 | -
Phosphatidylglycerol transport via ABC system (n-C14:1, periplasm) | ATP [cytosol] + H2O [cytosol] + Phosphatidylglycerol (ditetradec-7-enoyl, n-C14:1) [cytosol] => ADP [cytosol] + H+ [cytosol] + Phosphate [cytosol] + Phosphatidylglycerol (ditetradec-7-enoyl, n-C14:1) [periplasm] | several | - | bin_43_metaspades__3_56 | -
Phosphatidylglycerol transport via ABC system (n-C16:0, periplasm) | ATP [cytosol] + H2O [cytosol] + Phosphatidylglycerol (dihexadecanoyl, n-C16:0) [cytosol] => ADP [cytosol] + H+ [cytosol] + Phosphate [cytosol] + Phosphatidylglycerol (dihexadecanoyl, n-C16:0) [periplasm] | several | - | bin_43_metaspades__3_56 | -
Phosphatidylglycerol transport via ABC system (n-C16:1, periplasm) | ATP [cytosol] + H2O [cytosol] + Phosphatidylglycerol (dihexadec-9-enoyl, n-C16:1) [cytosol] => ADP [cytosol] + H+ [cytosol] + Phosphate [cytosol] + Phosphatidylglycerol (dihexadec-9-enoyl, n-C16:1) [periplasm] | several | - | bin_43_metaspades__3_56 | -
Phosphatidylglycerol transport via ABC system (n-C18:0, periplasm) | ATP [cytosol] + H2O [cytosol] + Phosphatidylglycerol (dioctadecanoyl, n-C18:0) [cytosol] => ADP [cytosol] + H+ [cytosol] + Phosphate [cytosol] + Phosphatidylglycerol (dioctadecanoyl, n-C18:0) [periplasm] | several | - | bin_43_metaspades__3_56 | -
Phosphatidylglycerol transport via ABC system (n-C18:1, periplasm) | ATP [cytosol] + H2O [cytosol] + Phosphatidylglycerol (dioctadec-11-enoyl, n-C18:1) [cytosol] => ADP [cytosol] + H+ [cytosol] + Phosphate [cytosol] + Phosphatidylglycerol (dioctadec-11-enoyl, n-C18:1) [periplasm] | several | - | bin_43_metaspades__3_56 | -
Phosphatidylglycerophosphate transport via ABC system (n-C12:0, periplasm) | ATP [cytosol] + H2O [cytosol] + Phosphatidylglycerophosphate (didodecanoyl, n-C12:0) [cytosol] => ADP [cytosol] + H+ [cytosol] + Phosphate [cytosol] + Phosphatidylglycerophosphate (didodecanoyl, n-C12:0) [periplasm] | several | - | bin_43_metaspades__2_397 or bin_43_metaspades__3_56 | -
Phosphatidylglycerophosphate transport via ABC system (n-C14:0, periplasm) | ATP [cytosol] + H2O [cytosol] + Phosphatidylglycerophosphate (ditetradecanoyl, n-C14:0) [cytosol] => ADP [cytosol] + H+ [cytosol] + Phosphate [cytosol] + Phosphatidylglycerophosphate (ditetradecanoyl, n-C14:0) [periplasm] | several | - | bin_43_metaspades__3_56 | -
Phosphatidylglycerophosphate transport via ABC system (n-C14:1, periplasm) | ATP [cytosol] + H2O [cytosol] + Phosphatidylglycerophosphate (ditetradec-7-enoyl, n-C14:1) [cytosol] => ADP [cytosol] + H+ [cytosol] + Phosphate [cytosol] + Phosphatidylglycerophosphate (ditetradec-7-enoyl, n-C14:1) [periplasm] | several | - | bin_43_metaspades__3_56 | -
Phosphatidylglycerophosphate transport via ABC system (n-C16:0, periplasm) | ATP [cytosol] + H2O [cytosol] + Phosphatidylglycerophosphate (dihexadecanoyl, n-C16:0) [cytosol] => ADP [cytosol] + H+ [cytosol] + Phosphate [cytosol] + Phosphatidylglycerophosphate (dihexadecanoyl, n-C16:0) [periplasm] | several | - | bin_43_metaspades__2_397 or bin_43_metaspades__3_56 | -
Phosphatidylglycerophosphate transport via ABC system (n-C16:1, periplasm) | ATP [cytosol] + H2O [cytosol] + Phosphatidylglycerophosphate (dihexadec-9-enoyl, n-C16:1) [cytosol] => ADP [cytosol] + H+ [cytosol] + Phosphate [cytosol] + Phosphatidylglycerophosphate (dihexadec-9-enoyl, n-C16:1) [periplasm] | several | - | bin_43_metaspades__2_397 or bin_43_metaspades__3_56 | -
Phosphatidylglycerophosphate transport via ABC system (n-C18:0, periplasm) | ATP [cytosol] + H2O [cytosol] + Phosphatidylglycerophosphate (dioctadecanoyl, n-C18:0) [cytosol] => ADP [cytosol] + H+ [cytosol] + Phosphate [cytosol] + Phosphatidylglycerophosphate (dioctadecanoyl, n-C18:0) [periplasm] | several | - | bin_43_metaspades__2_397 or bin_43_metaspades__3_56 | -
Phosphatidylglycerophosphate transport via ABC system (n-C18:1, periplasm) | ATP [cytosol] + H2O [cytosol] + Phosphatidylglycerophosphate (dioctadec-11-enoyl, n-C18:1) [cytosol] => ADP [cytosol] + H+ [cytosol] + Phosphate [cytosol] + Phosphatidylglycerophosphate (dioctadec-11-enoyl, n-C18:1) [periplasm] | several | - | bin_43_metaspades__2_397 or bin_43_metaspades__3_56 | -
Protoheme transport via ABC system (periplasm) | ATP [cytosol] + H2O [cytosol] + Protoheme [cytosol] => ADP [cytosol] + H+ [cytosol] + Phosphate [cytosol] + Protoheme [periplasm] | several | 3.6.3.41 | bin_43_metaspades__1_697 or (bin_43_metaspades__1_693 and bin_43_metaspades__1_697) or (bin_43_metaspades__1_533 and bin_43_metaspades__1_534 and bin_43_metaspades__1_57) or (bin_43_metaspades__1_695 and bin_43_metaspades__1_696 and bin_43_metaspades__1_697) | -
L-phenylalanine reversible transport via proton symport (periplasm) | H+ [periplasm] + L-Phenylalanine [periplasm] <=> H+ [cytosol] + L-Phenylalanine [cytosol] | several | - | bin_43_metaspades__4_24 | -
Phosphate transport in via three Na+ symporter (periplasm) | 3 Sodium [periplasm] + Phosphate [periplasm] => 3 Sodium [cytosol] + Phosphate [cytosol] | several | - | bin_43_metaspades__2_10 | -
H+/Propionate symporter (periplasm) | H+ [periplasm] + Propionate (n-C3:0) [periplasm] => H+ [cytosol] + Propionate (n-C3:0) [cytosol] | several | - | bin_43_metaspades__4_70 | -
Na+/Propionate symporter (periplasm) | Sodium [periplasm] + Propionate (n-C3:0) [periplasm] => Sodium [cytosol] + Propionate (n-C3:0) [cytosol] | several | - | bin_43_metaspades__4_70 | -
L-proline transport via ABC system (periplasm) | ATP [cytosol] + H2O [cytosol] + L-Proline [periplasm] => ADP [cytosol] + H+ [cytosol] + Phosphate [cytosol] + L-Proline [cytosol] | several | - | bin_43_metaspades__1_674 or bin_43_metaspades__2_422 or (bin_43_metaspades__2_422 and bin_43_metaspades__2_423) or (bin_43_metaspades__2_558 and bin_43_metaspades__2_559 and bin_43_metaspades__2_560 and bin_43_metaspades__2_561 and bin_43_metaspades__2_562) | -
L-Prolinylglycine (Pro-Gly) transport via ABC system (periplasm) | ATP [cytosol] + H2O [cytosol] + L-Prolinylglycine [periplasm] => ADP [cytosol] + H+ [cytosol] + Phosphate [cytosol] + L-Prolinylglycine [cytosol] | several | - | - | -
Putrescine transport via ABC system (periplasm) | ATP [cytosol] + H2O [cytosol] + Putrescine [periplasm] => ADP [cytosol] + H+ [cytosol] + Phosphate [cytosol] + Putrescine [cytosol] | several | 3.6.3.31 | bin_43_metaspades__2_488 | -
Pyruvate transport via sodium symport | Sodium [periplasm] + Pyruvate [periplasm] => Sodium [cytosol] + Pyruvate [cytosol] | several | - | bin_43_metaspades__4_70 | -
D-ribose transport via ABC system (periplasm) | ATP [cytosol] + H2O [cytosol] + D-Ribose [periplasm] => ADP [cytosol] + H+ [cytosol] + Phosphate [cytosol] + D-Ribose [cytosol] | several | 3.6.3.17 | bin_43_metaspades__1_181 or bin_43_metaspades__1_513 | -
Salmochelin S4 transport via ABC system periplasm | ATP [cytosol] + H2O [cytosol] + Salmochelin-S4 [cytosol] => ADP [cytosol] + H+ [cytosol] + Phosphate [cytosol] + Salmochelin-S4 [periplasm] | several | - | - | -
Sulfite transport via ABC system (periplasm) | ATP [cytosol] + H2O [cytosol] + Sulfite [periplasm] => ADP [cytosol] + H+ [cytosol] + Phosphate [cytosol] + Sulfite [cytosol] | several | - | bin_43_metaspades__3_125 and bin_43_metaspades__3_126 and bin_43_metaspades__3_127 and bin_43_metaspades__3_130 | -
Taurine transport via ABC system (periplasm) | ATP [cytosol] + H2O [cytosol] + Taurine [periplasm] => ADP [cytosol] + H+ [cytosol] + Phosphate [cytosol] + Taurine [cytosol] | several | 3.6.3.36 | bin_43_metaspades__1_84 and bin_43_metaspades__3_129 | -
Toluene transport via diffusion | Toluene [periplasm] <=> Toluene [cytosol] | several | - | - | -
L-tryptophan reversible transport via proton symport (periplasm) | H+ [periplasm] + L-Tryptophan [periplasm] <=> H+ [cytosol] + L-Tryptophan [cytosol] | several | - | bin_43_metaspades__4_24 | -
L-tyrosine reversible transport via proton symport (periplasm) | H+ [periplasm] + L-Tyrosine [periplasm] <=> H+ [cytosol] + L-Tyrosine [cytosol] | several | - | bin_43_metaspades__4_24 | -
Urea transport via facilitate diffusion (periplasm) | Urea [periplasm] <=> Urea [cytosol] | several | - | - | -
L-valine transport via ABC system (periplasm) | ATP [cytosol] + H2O [cytosol] + L-Valine [periplasm] => ADP [cytosol] + H+ [cytosol] + Phosphate [cytosol] + L-Valine [cytosol] | several | - | (bin_43_metaspades__4_7 and bin_43_metaspades__4_8) or (bin_43_metaspades__4_5 and bin_43_metaspades__4_7 and bin_43_metaspades__4_8) or (bin_43_metaspades__4_5 and bin_43_metaspades__4_6 and bin_43_metaspades__4_7 and bin_43_metaspades__4_8) or (bin_43_metaspades__2_315 and bin_43_metaspades__2_381 and bin_43_metaspades__2_93 and bin_43_metaspades__2_94 and bin_43_metaspades__2_97) or (bin_43_metaspades__2_381 and bin_43_metaspades__4_4 and bin_43_metaspades__4_5 and bin_43_metaspades__4_7 and bin_43_metaspades__4_8) | -
L-valine reversible transport via proton symport (periplasm) | H+ [periplasm] + L-Valine [periplasm] <=> H+ [cytosol] + L-Valine [cytosol] | several | - | bin_43_metaspades__2_230 | -
Zinc transport out via antiport (periplasm) | Zinc [cytosol] + H+ [periplasm] + Potassium [periplasm] => H+ [cytosol] + Potassium [cytosol] + Zinc [periplasm] | several | - | bin_43_metaspades__1_336 or (bin_43_metaspades__1_336 and bin_43_metaspades__2_687) or (bin_43_metaspades__1_337 and bin_43_metaspades__2_109) or (bin_43_metaspades__1_337 and bin_43_metaspades__2_109 and bin_43_metaspades__2_687) | -
Arsenate reversible transport via symport (periplasm) | H+ [periplasm] + Arsenate [periplasm] <=> Arsenate [cytosol] + H+ [cytosol] | several | - | - | -
Arsenate transporter via sodium antiport (periplasm) | Arsenate [cytosol] + Sodium [periplasm] => Sodium [cytosol] + Arsenate [periplasm] | several | - | bin_43_metaspades__2_332 | -
Chromate transport via ABC system (periplasm) | ATP [cytosol] + H2O [cytosol] + Chromate [periplasm] => ADP [cytosol] + H+ [cytosol] + Phosphate [cytosol] + Chromate [cytosol] | several | - | bin_43_metaspades__3_125 and bin_43_metaspades__3_126 and bin_43_metaspades__3_127 and bin_43_metaspades__3_130 | -
Chromate transport out via proton antiport (cytoplasm to periplasm) | H+ [periplasm] + Chromate [cytosol] => H+ [cytosol] + Chromate [periplasm] | several | - | bin_43_metaspades__2_335 | -
L-cysteine uptake via ABC system (periplasm) | ATP [cytosol] + H2O [cytosol] + L-Cysteine [periplasm] => ADP [cytosol] + L-Cysteine [cytosol] + H+ [cytosol] + Phosphate [cytosol] | several | 3.6.3.21 | bin_43_metaspades__1_84 | -
L-cysteine export via facilitated transport | L-Cysteine [cytosol] => L-Cysteine [periplasm] | several | - | bin_43_metaspades__5_3 | -
Iron (II) transport via ABC system (GTP) (periplasm) | GTP [cytosol] + H2O [cytosol] + Fe2+ [periplasm] => Fe2+ [cytosol] + GDP [cytosol] + H+ [cytosol] + Phosphate [cytosol] | several | - | bin_43_metaspades__1_746 | -
Iron(II) transport out via antiport (periplasm) | Fe2+ [cytosol] + H+ [periplasm] + Potassium [periplasm] => H+ [cytosol] + Potassium [cytosol] + Fe2+ [periplasm] | several | - | bin_43_metaspades__1_336 or (bin_43_metaspades__1_336 and bin_43_metaspades__2_687) or (bin_43_metaspades__1_337 and bin_43_metaspades__2_109) or (bin_43_metaspades__1_337 and bin_43_metaspades__2_109 and bin_43_metaspades__2_687) | -
Indole transport via proton symport, irreversible (periplasm) | H+ [cytosol] + Indole [cytosol] => H+ [periplasm] + Indole [periplasm] | several | - | bin_43_metaspades__2_550 or (bin_43_metaspades__1_581 and bin_43_metaspades__2_550) or (bin_43_metaspades__2_549 and bin_43_metaspades__2_550) or (bin_43_metaspades__1_581 and bin_43_metaspades__2_549 and bin_43_metaspades__2_550) | -
Indole transport via proton symport, reversible (periplasm) | H+ [periplasm] + Indole [periplasm] <=> H+ [cytosol] + Indole [cytosol] | several | - | - | -
L-lysine transport via ABC system (periplasm) | ATP [cytosol] + H2O [cytosol] + L-Lysine [periplasm] => ADP [cytosol] + H+ [cytosol] + L-Lysine [cytosol] + Phosphate [cytosol] | several | 3.6.3.21 | bin_43_metaspades__1_84 or bin_43_metaspades__2_275 | -
L-lysine transport out via proton antiport (cytoplasm to periplasm) | L-Lysine [cytosol] + H+ [periplasm] => H+ [cytosol] + L-Lysine [periplasm] | several | - | bin_43_metaspades__2_162 | -
L-threonine transport via ABC system (periplasm) | ATP [cytosol] + H2O [cytosol] + L-Threonine [periplasm] => ADP [cytosol] + H+ [cytosol] + Phosphate [cytosol] + L-Threonine [cytosol] | several | - | (bin_43_metaspades__4_7 and bin_43_metaspades__4_8) or (bin_43_metaspades__4_5 and bin_43_metaspades__4_7 and bin_43_metaspades__4_8) or (bin_43_metaspades__4_5 and bin_43_metaspades__4_6 and bin_43_metaspades__4_7 and bin_43_metaspades__4_8) | -
L-threonine efflux transport via proton antiport (periplasm) | L-Threonine [cytosol] + H+ [periplasm] => H+ [cytosol] + L-Threonine [periplasm] | several | - | bin_43_metaspades__1_164 | -

Subsystem: Transport, Inner Membrane